Butanoate metabolism in Streptomyces coelicolor (strain ATCC BAA-471 / A3(2) / M145)
Subsystem of Path2Models BMID000000140248, a genome-scale metabolic model of Streptomyces coelicolor (strain ATCC BAA-471 / A3(2) / M145). It holds 27 reactions and 74 genes.
The model assigns no subsystems; reactions are grouped by the KEGG pathway of their KEGG reaction, so a group may be only a fragment of its pathway. Arrows are two-way because the pipeline did not curate directions.

1. L-glutamate 1-carboxy-lyase (4-aminobutanoate-forming), EC 4.1.1.15, 4.1.1.19
   H(+) + L-glutamate <-> CO(2) + 4-aminobutanoate  (intracellular)
   Genes: SCO3416 or MetaCyc_SCO3416_MONOMER

2. 4-aminobutanoate:2-oxoglutarate aminotransferase, EC 2.6.1.19
   4-oxobutanoate + L-glutamate <-> 4-aminobutanoate + 2-oxoglutarate  (intracellular)
   Genes: SCO5676 or SCO6412 or SCO7034 or MetaCyc_SCO5676_MONOMER

3. 4-aminobutyrate transaminase (pyruvate dependent), EC 2.6.1.-, 2.6.1.96
   4-oxobutanoate + L-alanine zwitterion <-> 4-aminobutanoate + pyruvate  (intracellular)
   Genes: SCO5676 or SCO6412 or SCO7034

4. pyruvate:pyruvate acetaldehydetransferase (decarboxylating), EC 2.2.1.6, 4.1.3.18
   H(+) + 2 pyruvate <-> CO(2) + 2-acetyllactate  (intracellular)
   Genes: SCO2769 or SCO5512 or SCO5513 or SCO6584 or MetaCyc_SCO5512_MONOMER or MetaCyc_SCO5513_MONOMER or MetaCyc_SCO6975_MONOMER or MetaCyc_SCO2769_MONOMER or MetaCyc_SCO6584_MONOMER

5. pyruvate:ferredoxin 2-oxidoreductase (CoA-acetylating), EC 1.2.7.-, 1.2.7.1
   H(+) + CO(2) + reduced ferredoxin + acetyl-CoA(4-) <-> CoA + oxidized ferredoxin + pyruvate  (intracellular)
   Genes: SCO0884 or SCO1269 or SCO1270 or SCO2180 or SCO2183 or SCO2371 or SCO3815 or SCO3816 or SCO3817 or SCO3829 or SCO3830 or SCO3831 or SCO4919 or SCO7124

6. Acetyl-CoA:formate C-acetyltransferase, EC 1.97.1.4, 2.3.1.54
   CoA + pyruvate <-> acetyl-CoA(4-) + formate  (intracellular)
   Genes: SCO0884 or SCO1269 or SCO1270 or SCO2180 or SCO2183 or SCO2371 or SCO3815 or SCO3816 or SCO3817 or SCO3829 or SCO3830 or SCO3831 or SCO4919 or SCO7124 or MetaCyc_SCO1566_MONOMER or MetaCyc_SCO1228_MONOMER or MetaCyc_SCO2122_MONOMER

7. Acetyl-CoA:acetyl-CoA C-acetyltransferase, EC 2.3.1.16, 2.3.1.9
   CoA + acetoacetyl-CoA(4-) <-> 2 acetyl-CoA(4-)  (intracellular)
   Genes: SCO3079 or SCO4502 or SCO5399 or SCO6731 or SCO6788

8. (S)-3-hydroxy-3-methylglutaryl-CoA acetoacetate-lyase (acetyl-CoA-forming), EC 4.1.3.4
   acetoacetate + acetyl-CoA(4-) <-> (3S)-3-hydroxy-3-methylglutaryl-CoA(5-)  (intracellular)
   Genes: SCO2778 or MetaCyc_SCO2778_MONOMER

9. Butanoyl-CoA:acetate CoA-transferase, EC 2.8.3.8
   acetyl-CoA(4-) + butyrate <-> butanoyl-CoA + acetate  (intracellular)
   Genes: MetaCyc_SCO6702_MONOMER

10. Butanoyl-CoA:oxygen 2-oxidoreductase, EC 1.3.3.6, 1.3.8.1, 1.3.8.7, 1.3.99.-, 1.3.99.2, 1.3.99.3
   H(+) + crotonoyl-CoA(4-) + FADH2 <-> H(+) + butanoyl-CoA + FAD  (intracellular)
   Genes: SCO1690 or SCO2774 or SCO6787 or SCO3247

11. butanal:NAD+ oxidoreductase (CoA-acylating), EC 1.2.1.10, 1.2.1.57
   H(+) + NADH(2-) + butanoyl-CoA <-> butanal + CoA + NAD(+)  (intracellular)
   Genes: SCP1_300 or SCP1_54c

12. (S)-3-Hydroxybutanoyl-CoA:NAD+ oxidoreductase, EC 1.1.1.157, 1.1.1.211, 1.1.1.35
   H(+) + NADH(2-) + acetoacetyl-CoA(4-) <-> (S)-3-hydroxybutanoyl-CoA(4-) + NAD(+)  (intracellular)
   Genes: SCO6732 or SCO1591 or SCO3834 or SCO5385

13. (S)-3-Hydroxybutanoyl-CoA hydro-lyase, EC 4.2.1.-, 4.2.1.116, 4.2.1.17, 4.2.1.55
   H2O + crotonoyl-CoA(4-) <-> (S)-3-hydroxybutanoyl-CoA(4-)  (intracellular)
   Genes: SCO4384 or SCO6732

14. (S)-3-Hydroxybutanoyl-CoA 3-epimerase, EC 5.1.2.3
   (R)-3-hydroxybutanoyl-CoA(4-) <-> (S)-3-hydroxybutanoyl-CoA(4-)  (intracellular)
   Genes: SCO6732

15. (S)-3-Hydroxybutanoyl-CoA:NADP+ oxidoreductase, EC 1.1.1.157, 1.1.1.35
   H(+) + acetoacetyl-CoA(4-) + NADPH <-> (S)-3-hydroxybutanoyl-CoA(4-) + NADP(+)  (intracellular)
   Genes: SCO1591 or SCO3834 or SCO5385 or SCO6732

16. Succinate-semialdehyde:NADP+ oxidoreductase, EC 1.2.1.16, 1.2.1.79
   2 H(+) + succinate(2-) + NADPH <-> 4-oxobutanoate + H2O + NADP(+)  (intracellular)
   Genes: SCO1204 or SCO4780 or SCO7035 or MetaCyc_SCO7035_MONOMER or MetaCyc_SCO1204_MONOMER or MetaCyc_SCO4780_MONOMER

17. Succinate-semialdehyde:NAD+ oxidoreductase, EC 1.2.1.16, 1.2.1.24
   2 H(+) + NADH(2-) + succinate(2-) <-> 4-oxobutanoate + H2O + NAD(+)  (intracellular)
   Genes: SCO1204 or SCO4780 or SCO7035 or MetaCyc_SCO4780_MONOMER

18. (R)-3-Hydroxybutanoate:NAD+ oxidoreductase, EC 1.1.1.30
   (R)-3-hydroxybutanoate + NAD(+) <-> H(+) + NADH(2-) + acetoacetate  (intracellular)
   Genes: SCO1012 or MetaCyc_SCO1012_MONOMER

19. succinyl-CoA:acetoacetate CoA-transferase, EC 2.8.3.5
   acetoacetate + succinyl-CoA(5-) <-> acetoacetyl-CoA(4-) + succinate(2-)  (intracellular)
   Genes: SCO6702 or SCO6703

20. Acetoacetate:CoA ligase (AMP-forming), EC 6.2.1.16
   diphosphate(3-) + acetoacetyl-CoA(4-) + AMP <-> CoA + acetoacetate + ATP  (intracellular)
   Genes: SCO1393

21. Succinate:ubiquinone oxidoreductase, EC 1.3.5.1
   succinate(2-) + Ubiquinone <-> Ubiquinol + fumarate(2-)  (intracellular)
   Genes: SCO0922 or SCO0923 or SCO0924 or SCO4855 or SCO4856 or SCO4857 or SCO4858 or SCO5106 or SCO5107 or SCO7109

22. Maleate cis-trans-isomerase, EC 5.2.1.1
   fumarate(2-) <-> maleate(2-)  (intracellular)
   Genes: SCO2823

23. (R,R)-Butane-2,3-diol:NAD+ oxidoreductase, EC 1.1.1.4
   H(+) + NADH(2-) + (R)-acetoin <-> (R,R)-butane-2,3-diol + NAD(+)  (intracellular)
   Genes: SCO0256

24. (R)-Acetoin:NAD+ oxidoreductase, EC 1.1.1.303, 1.1.1.4, 1.1.1.5
   H(+) + NADH(2-) + butane-2,3-dione <-> (R)-acetoin + NAD(+)  (intracellular)
   Genes: SCO0256

25. Butanoyl-CoA:(acceptor) 2,3-oxidoreductase, EC 1.3.1.44, 1.3.8.1, 1.3.99.2
   H(+) + NADH(2-) + crotonoyl-CoA(4-) <-> butanoyl-CoA + NAD(+)  (intracellular)
   Genes: SCO1690 or SCO2774 or SCO3247 or SCO6787

26. Glutaconyl-1-CoA carboxy-lyase, EC 1.3.8.6, 4.1.1.70
   H(+) + trans-glutaconyl-CoA <-> CO(2) + crotonoyl-CoA(4-)  (intracellular)

27. (3R)-3-Hydroxybutanoyl-CoA hydro-lyase, EC 1.1.1.36, 4.2.1.55
   H2O + crotonoyl-CoA(4-) <-> (R)-3-hydroxybutanoyl-CoA(4-)  (intracellular)